glyphosate degradation III in an organism or community that the file does not name
Subsystem of GCA_025147325.1 (dienerlab/2026_strain_course), a genome-scale metabolic model of an organism or community that the file does not name. It holds 4 reactions and 1 gene.

reaction | equation | compartment | EC | gene rule | PMID
AMP:diphosphate phospho-D-ribosyltransferase | PRPP + Adenine => H+ + AMP + PPi | cytosol | 2.4.2.7 | CP102262_1_717 | -
GMP:diphosphate 5-phospho-alpha-D-ribosyltransferase | PRPP + Guanine => H+ + PPi + GMP | cytosol | 2.4.2.22 | CP102262_1_717 | -
1-(5'-Phosphoribosyl)-5-amino-4-imidazolecarboxamide:pyrophosphate phosphoribosyltransferase | PRPP + 5-Amino-4-imidazolecarboxyamide => H+ + PPi + AICAR | cytosol | 2.4.2.7 | CP102262_1_717 | -
adenine phosphoribosyltransferase | H+ + PPi + AICAR <=> PRPP + C04051 | cytosol | 2.4.2.7 | CP102262_1_717 | -